Tyrosine metabolism in Acinetobacter pittii TG6411
Subsystem of AGORA2 Acinetobacter pittii TG6411, a genome-scale metabolic model of Acinetobacter pittii TG6411, version 2.01. It holds 10 reactions and 37 genes.

1. 3, 4-Dihydroxyphenylethyleneglycol:NAD+ Oxidoreductase, EC 1.1.1.1
   3,4-Dihydroxymandelaldehyde + H+ + NADH ⇌ 3,4-Dihydroxyphenylethyleneglycol + NAD+  (cytosol)
   Genes: WP_017398424.1 or WP_000931664.1 or B801_RS0115635 or WP_002116403.1 or B801_RS0100245 or WP_017398912.1 or WP_017399451.1 or WP_017398832.1 or B801_RS0109165 or WP_001038512.1 or B801_RS0104745
   Rhea 31150; KEGG R04880; MetaNetX MNXR94833

2. 5 carboxymethyl 2 hydroxymuconate delta isomerase, EC 5.3.3.10
   5-Carboxymethyl-2-hydroxymuconate ⇌ 5-Carboxy-2-oxohept-3-enedioate  (cytosol)
   Genes: B801_RS0100235
   MetaNetX MNXR81415

3. Arogenate dehydrogenase (NAD+), EC 1.3.1.43
   L-Arogenate + NAD+ ⇌ CO2 + NADH + L-tyrosine  (cytosol)
   Genes: 1221309.3.276_23.peg
   MetaNetX MNXR7251

4. Tyrosine Transaminase, EC 2.6.1.1, 2.6.1.5, 2.6.1.57, 2.6.1.9
   2-Oxoglutarate + L-tyrosine ⇌ 3-(4-hydroxyphenyl)pyruvate + L-glutamate  (cytosol)
   Genes: 1221309.3.1068_21.peg or 1221309.3.1179_21.peg or 1221309.3.1193_21.peg or 1221309.3.1790_21.peg or 1221309.3.2269_21.peg or 1221309.3.2827_20.peg or 1221309.3.2924_21.peg or 1221309.3.296_21.peg or 1221309.3.3322_16.peg or 1221309.3.3334_21.peg or 1221309.3.962_21.peg
   KEGG R00734; MetaNetX MNXR105000

5. 4-Hydroxyphenylpyruvate:Oxygen Oxidoreductase, EC 1.13.11.27
   3-(4-hydroxyphenyl)pyruvate + O2 → CO2 + homogentisate  (cytosol)
   Genes: (B801_RS0105245 or WP_017398971.1) or (WP_017398971.1 or B801_RS0105245)
   Rhea 16192; KEGG R02521; MetaNetX MNXR94843

6. 3-Maleylpyruvate cis-trans-isomerase
   Maleylpyruvate ⇌ 3-Fumarylpyruvate  (cytosol)
   Genes: WP_017399492.1 or WP_002117532.1 or WP_014208021.1 or WP_017399527.1

7. prephenate dehydrogenase, EC 1.3.1.12
   NAD+ + Prephenate → 3-(4-hydroxyphenyl)pyruvate + CO2 + NADH  (cytosol)
   Genes: 1221309.3.276_23.peg
   MetaNetX MNXR4402

8. PrephenateNADP+ oxidoreductase(decarboxylating), EC 1.3.1.13
   NADP+ + Prephenate → 3-(4-hydroxyphenyl)pyruvate + CO2 + NADPH  (cytosol)
   Genes: B801_RS0101410
   MetaNetX MNXR4403

9. ATP:[protein]-L-tyrosine O-phosphotransferase (receptor-type)
   ATP + H+ + Protein tyrosine ⇌ Protein Tyrosine Phosphate + ADP  (cytosol)
   Genes: WP_017398613.1 or WP_017400164.1 or WP_002121907.1 or WP_017399950.1 or WP_002121094.1

10. Tyramine:Oxygen Oxidoreductase (Deaminating) (Flavin-Containing) (Cytosol), EC 1.4.3.21, 1.4.3.4, 1.4.9.2, 1.4.99.4
   H2O + O2 + Tyramine → (4-hydroxyphenyl)acetaldehyde + Hydrogen peroxide + Ammonium  (cytosol)
   Genes: B801_RS0110435
   KEGG R02382; MetaNetX MNXR104996